One subsystem of Achromobacter xylosoxidans NJ810_G1325 (cristalzucsd/Achromobacter_xylosoxidans), a genome-scale metabolic model of Achromobacter xylosoxidans: 4 reactions and 4 genes.
The model file names no subsystems; reactions are grouped by the subsystem or pathway that their identifiers have in BiGG, VMH, KEGG or MetaCyc, so a group may be only a fragment of its pathway.

reaction | equation | compartment | EC | gene rule | PMID
4 Hydroxyphenylpyruvateoxygen oxidoreductase | 3-(4-Hydroxyphenyl)pyruvate + O2 -> CO2 + Homogentisate | cytoplasm | 1.13.11.27 | fig|85698.283.peg.5254 | -
Homogentisateoxygen 1 2 oxidoreductase decyclizing | O2 + Homogentisate -> H+ + 4 Maleylacetoacetate | cytoplasm | 1.13.11.5 | fig|85698.283.peg.841 or fig|85698.283.peg.841 | -
Maleylacetoacetate isomerase | 4 Maleylacetoacetate -> 4 Fumarylacetoacetate | cytoplasm | 5.2.1.2 | fig|85698.283.peg.4400 | -
Fumarylacetoacetase | H2O + 4 Fumarylacetoacetate -> H+ + Acetoacetate + Fumarate | cytoplasm | 3.7.1.2 | fig|85698.283.peg.840 | -

Genes: fig|85698.283.peg.5254, fig|85698.283.peg.841, fig|85698.283.peg.4400, fig|85698.283.peg.840

Subsystem: Tyrosine metabolism